Cardiolipin Biosynthesis CL(18:1(9Z)/18:2(9Z,11Z)/16:1(9Z)/16:1(9Z)) (SMP0292178, PW297803)

Organism: Mus musculus
Category: Metabolite Pathway / Metabolic
Propagated by homology from PW216430

Reactions among these elements:
1. Dihydroxyacetone phosphate + NADH => Glycerol 3-phosphate + NAD; catalysed by Glycerol-3-phosphate dehydrogenase [NAD(+)], cytoplasmic (Gpd1)
2. Oleoyl-CoA + Glycerol 3-phosphate => Coenzyme A + LysoPA(18:1(9Z)/0:0); catalysed by Glycerol-3-phosphate acyltransferase (Gpam), glycerol-3-phosphate acyltransferase

Proteins:
Glycerol-3-phosphate dehydrogenase [NAD(+)], cytoplasmic (Gpd1, P13707); Glycerol-3-phosphate dehydrogenase [NAD(+)], cytoplasmic (Gpd1, Q5DTS5); 1-Acyl-sn-glycerol-3-phosphate acyltransferase epsilon (Agpat5, Q9D1E8); 1-acyl-sn-glycerol-3-phosphate acyltransferase epsilon (Agpat5, Q8CGN6); Phosphatidate cytidylyltransferase 2 (Cds2, Q99L43); Phosphatidate cytidylyltransferase 2 (Cds2, Q6NSU1); CDP-diacylglycerol--glycerol-3-phosphate 3-phosphatidyltransferase, mitochondrial (Pgs1, Q8BHF7); CDP-diacylglycerol--glycerol-3-phosphate 3-phosphatidyltransferase, mitochondrial (Pgs1, Q8R4R7); Phosphatidylglycerophosphatase and protein-tyrosine phosphatase 1 (Ptpmt1, Q66GT5); Phosphatidylglycerophosphatase and protein-tyrosine phosphatase 1 (Ptpmt1, Q9D622); Glycerol-3-phosphate acyltransferase; Cardiolipin synthase

Genes in the diagram:
Gpam, Crls1

Metabolites:
(9Z,11Z)-Octadecadienoyl-CoA; CDP-DG(16:1(9Z)/16:1(9Z)); Coenzyme A; Cytidine monophosphate; Cytidine triphosphate; Dihydroxyacetone phosphate; Glycerol 3-phosphate; Hydrogen Ion; LysoPA(18:1(9Z)/0:0); NAD; NADH; Oleoyl-CoA; PG(16:0/16:0); Phosphate; Pyrophosphate; Water

Description:
Cardiolipin (CL) is an important component of the inner mitochondrial membrane where it constitutes about 20% of the total lipid composition. It is essential for the optimal function of numerous enzymes that are involved in mitochondrial energy metabolism (Wikipedia). Cardiolipin biosynthesis occurs mainly in the mitochondria, but there also exists an alternative synthesis route for CDP-diacylglycerol that takes place in the endoplasmic reticulum. This second route may supplement this pathway. All membrane-localized enzymes are coloured dark green in the image. First, dihydroxyacetone phosphate (or glycerone phosphate) from glycolysis is used by the cytosolic enzyme glycerol-3-phosphate dehydrogenase [NAD(+)] to synthesize sn-glycerol 3-phosphate. Second, the mitochondrial outer membrane enzyme glycerol-3-phosphate acyltransferase esterifies an acyl-group to the sn-1 position of sn-glycerol 3-phosphate to form 1-acyl-sn-glycerol 3-phosphate (lysophosphatidic acid or LPA). Third, the enzyme 1-acyl-sn-glycerol-3-phosphate acyltransferase converts LPA into phosphatidic acid (PA or 1,2-diacyl-sn-glycerol 3-phosphate) by esterifying an acyl-group to the sn-2 position of the glycerol backbone. PA is then transferred to the inner mitochondrial membrane to continue cardiolipin synthesis. Fourth, magnesium-dependent phosphatidate cytidylyltransferase catalyzes the conversion of PA into CDP-diacylglycerol. Fifth, CDP-diacylglycerol--glycerol-3-phosphate 3-phosphatidyltransferase synthesizes phosphatidylglycerophosphate (PGP). Sixth, phosphatidylglycerophosphatase and protein-tyrosine phosphatase dephosphorylates PGP to form phosphatidylglycerol (PG). Last, cardiolipin synthase catalyzes the synthesis of cardiolipin by transferring a phosphatidyl group from a second CDP-diacylglycerol to PG. It requires a divalent metal cation cofactor.

References:
PMID 3027100, PMID 3755721, PMID 3015943, PMID 1721057, PMID 16682971, PMID 16141072